Exchange and demand reactions in Saccharomyces cerevisiae S288C
Subsystem of Results_151006_Aerobic_0.25_iMM904_NADcorrected_1127_FTHFLm_g (tlawrence3/Tasmanian-Devil), a genome-scale metabolic model of Saccharomyces cerevisiae S288C. It holds 96 reactions.

Boundary reactions, extracellular space, both ways: 1 3 beta D Glucan; 2_Hydroxybutyrate; 2_methylbutyraldehyde; 2 methyl 1 butanol; 2_methylpropanal; 2_phenylethanol; 3 Carboxy 3 hydroxy 4 methylpentanoate; 3_Methylbutanal; S 3 Methyl 2 oxopentanoate; 4_Aminobutanoate; 4_Aminobenzoate; L_Arabinitol; Acetate; Acetaldehyde; Adenosine; 2_Oxoglutarate; L_Alanine; L_Arabinose; L_Asparagine; L_Aspartate; R R 2 3 Butanediol; Citrate; CO2; Deoxyadenosine; Decanoate n C100; Dodecanoate n C120; Deoxyguanosine; Deoxyinosine; Deoxyuridine; Ethanol; Fe2; Formate; D_Fructose; Fumarate; sn Glycero 3 phosphocholine; sn Glycero 3 phospho 1 inositol; D Glucosamine 6 phosphate; Glycolaldehyde; D_Glucose; Glyoxylate; Glycine; Glycerol; Guanosine; Oxidized_glutathione; H2O; H; Hexadecanoate n C160; Hexadecenoate n C161; L_Histidine; Hypoxanthine; Isoamyl_alcohol; isobutyl_alcohol; Indole 3 acetaldehyde; Indole 3 ethanol; myo_Inositol; Inosine; D_Lactate; L_Lactate; L_Lysine; L_Malate; D_Mannose; Nicotinamide adenine dinucleotide phosphate; Ammonium; O2; Oxaloacetate; octadecanoate n C180; octadecenoate n C181; octadecadienoate n C182; Ornithine; Phenylacetaldehyde; Adenosine 3 5 bisphosphate; Phosphatidylcholine yeast specific; L_Phenylalanine; R Pantothenate; L_Proline; phosphatidyl 1D myo inositol yeast specific; Putrescine; Pyruvate; Riboflavin; D_Sorbitol; L_Sorbitol; Sulfite; Sulfate; L_Sorbose; Succinate; Sucrose; Thiamin; Thymine; Thymidine; Trehalose; tetradecanoate n C140; Uridine; Xanthine; Xanthosine; D_Xylose; Xylitol.